Ubiquinone and other terpenoid-quinone biosynthesis in Ligilactobacillus salivarius
Subsystem of Lactobacillus salivarius strain JCM 1230 (Tjmoutinho/Lactobacillus), a genome-scale metabolic model of Ligilactobacillus salivarius. It holds 12 reactions and 6 genes.
The model file names no subsystems; reactions are grouped by the subsystem or pathway that their identifiers have in BiGG, VMH, KEGG or MetaCyc, so a group may be only a fragment of its pathway.

reaction | equation | compartment | EC | gene rule | PMID
L-Tyrosine:2-oxoglutarate aminotransferase | 2-Oxoglutarate + L-Tyrosine <-> L-Glutamate + p-hydroxyphenylpyruvate | cytosol | 2.6.1.1, 2.6.1.5, 2.6.1.57 | (1624__SBML_DOT1SBML_DOT__peg_._1038 or 1624__SBML_DOT1SBML_DOT__peg_._1552 or 1624__SBML_DOT1SBML_DOT__peg_._298) or 1624__SBML_DOT1SBML_DOT__peg_._368 | -
O-Succinylbenzoate:CoA ligase (AMP-forming) | ATP + CoA + Succinylbenzoate <-> PPi + AMP + H+ + Succinylbenzoyl-CoA | cytosol | 6.2.1.26 | 1624__SBML_DOT1SBML_DOT__peg_._1491 | -
4-(2-carboxyphenyl)-4-oxobutanoyl-CoA dehydratase (cyclizing) | H+ + Succinylbenzoyl-CoA -> H2O + 1,4-Dihydroxy-2-naphthoyl-CoA | cytosol | 4.1.3.36 | 1624__SBML_DOT1SBML_DOT__peg_._1490 | -
Chorismate hydroxymutase | Isochorismate -> Chorismate | cytosol | 5.4.4.2, 5.4.99.6 | - | -
chorismate pyruvate-lyase (4-hydroxybenzoate-forming) | Chorismate -> Pyruvate + 4-Hydroxybenzoate | cytosol | 4.1.3.40 | - | -
all-trans-octaprenyl-diphosphate:4-hydroxybenzoate 3-octaprenyltransferase | 4-Hydroxybenzoate + Farnesylfarnesylgeraniol -> PPi + H+ + 3-Octaprenyl-4-hydroxybenzoate | cytosol | 2.5.1.-, 2.5.1.39 | - | -
3-octaprenyl-4-hydroxybenzoate carboxy-lyase | H+ + 3-Octaprenyl-4-hydroxybenzoate -> CO2 + 2-Octaprenylphenol | cytosol | 4.1.1.- | - | -
(1R,6R)-6-hydroxy-2-succinylcyclohexa-2,4-diene-1-carboxylate hydrolyase (2-succinylbenzoate-forming) | H2O + Succinylbenzoate -> SHCHC | cytosol | 4.2.1.113 | - | -
rxn03397_c | S-Adenosyl-L-methionine + 2-Octaprenyl-6-methoxy-1,4-benzoquinone -> S-Adenosyl-homocysteine + H+ + 2-Octaprenyl-3-methyl-6-methoxy-1,4-benzoquinone | cytosol | 2.1.1.201 | - | -
2-Octaprenyl-3-methyl-6-methoxy-1,4-benzoquinone ,NADPH2:oxygen oxidoreductase | NADPH + O2 + H+ + 2-Octaprenyl-3-methyl-6-methoxy-1,4-benzoquinone -> H2O + NADP + 2-Octaprenyl-3-methyl-5-hydroxy-6-methoxy-1,4-benzoquinone | cytosol | 1.14.13.- | - | -
3-demethylubiquinone-9 3-o-methyltransferase | S-Adenosyl-L-methionine + 2-Octaprenyl-3-methyl-5-hydroxy-6-methoxy-1,4-benzoquinone -> S-Adenosyl-homocysteine + H+ + Ubiquinone-8 | cytosol | 2.1.1.64 | - | -
S-adenosyl-L-methionine:3-(all-trans-octaprenyl)benzene-1,2-diol 2-O-methyltransferase | S-Adenosyl-L-methionine + 2-Octaprenyl-6-hydroxyphenol -> S-Adenosyl-homocysteine + H+ + 2-Octaprenyl-6-methoxyphenol | cytosol | 2.1.1.222 | - | -